Reactions with no subsystem in an organism or community that the file does not name
Subsystem of SRR9274743.asm1 (Gibbons-Lab/2021_microbiome_course_data), a genome-scale metabolic model of an organism or community that the file does not name. It holds 47 reactions and 34 genes.

1. Aryl alcohol dehydrogenase
   NADH + Phenylacetaldehyde ⇌ NAD+ + Phenylethyl alcohol  (cytosol)
   Genes: k141_71_2

2. Phosphoadenylyl selenate reductase  thioredoxin
   3'-Phosphoadenylylselenate + Reduced thioredoxin → 2 H+ + Adenosine 3',5'-bisphosphate + Selenite + Oxidized thioredoxin  (cytosol)
   Genes: k141_1192_129 or k141_1903_8 or k141_924_41

3. Phosphomethylpyrimidine synthase
   5-amino-1-(5-phospho-D-ribosyl)imidazole + S-Adenosyl-L-methionine → 4-Amino-2-methyl-5-phosphomethylpyrimidine + Carbon monoxide + 5'-Deoxyadenosine + Formate + H+ + L-Methionine  (cytosol)
   Genes: k141_828_105

4. 4-amino-5-hydroxymethyl-2-methylpyrimidine 5-phosphotransferase (ATP)
   4-Amino-2-methyl-5-phosphomethylpyrimidine + ATP → 2-Methyl-4-amino-5-hydroxymethylpyrimidine diphosphate + ADP + H+  (cytosol)

5. Biomass reaction
   0.000223 10-Formyltetrahydrofolate + 0.513689 L-Alanine + 0.000223 S-Adenosyl-L-methionine + 0.295792 L-Arginine + 0.241055 L-Asparagine + 0.241055 L-Aspartate + 54.1248 ATP + 0.005205 Calcium + 0.005205 Chloride + 0.000576 CoA + 0.0001 Co2+ + 0.133508 CTP + 0.000709 Copper + 0.09158 L-Cysteine + 0.026166 DATP + 0.027017 DCTP + 0.027017 DGTP + 0.026166 DTTP + 0.000223 FAD + 0.006715 Fe2+ + 0.007808 Iron (Fe3+) + 0.26316 L-Glutamine + 0.26316 L-Glutamate + 0.612638 Glycine + 0.215096 GTP + 48.6015 H2O + 0.094738 L-Histidine + 0.290529 L-Isoleucine + 0.195193 Potassium + 0.450531 L-Leucine + 0.343161 L-Lysine + 0.153686 L-Methionine + 0.008675 Magnesium + 0.000223 5,10-Methylenetetrahydrofolate + 0.000691 Manganese + 0.0001 Menaquinol 8 + 0.001831 NAD+ + 0.000447 NADP+ + 0.185265 L-Phenylalanine + 0.221055 L-Proline + 0.000223 Pyridoxal 5'-phosphate + 0.000223 Riboflavin C17H20N4O6 + 0.215792 L-Serine + 0.004338 Sulfate + 0.000223 5,6,7,8-Tetrahydrofolate + 0.000223 Thiamine diphosphate + 0.253687 L-Threonine + 0.056843 L-Tryptophan + 0.137896 L-Tyrosine + 0.1 Undecaprenyl-diphospho-N-acetylmuramoyl-(N-acetylglucosamine)-L-ala-D-glu-meso-2,6-diaminopimeloyl-D-ala-D-ala + 0.144104 UTP + 0.423162 L-Valine + 0.000341 Zinc → 53.95 ADP + 53.95 H+ + 53.9457 Phosphate + 0.773903 Diphosphate  (cytosol)

6. Alcohol dehydrogenase  forward rxn  ethanol   acetaldehyde
   Ethanol + Pyrroloquinoline-quinone → Acetaldehyde + Reduced pyrroloquinoline-quinone  (periplasm)
   Genes: k141_475_57

7. Anthranilate synthase (NH3)
   Chorismate + Ammonia → Anthranilate + H2O + Pyruvate  (cytosol)
   Genes: k141_531_5 and k141_531_6

8. Pyruvate acetaldehydetransferase (decarboxylating)
   2 H+ + Pyruvate + Thiamine diphosphate → 2-(alpha-Hydroxyethyl)thiamine diphosphate + CO2  (cytosol)
   Genes: k141_559_55

9. 2-aceto-2-hydroxybutanoate synthase
   2-(alpha-Hydroxyethyl)thiamine diphosphate + 2-Oxobutanoate → (S)-2-Aceto-2-hydroxybutanoate + H+ + Thiamine diphosphate  (cytosol)
   Genes: k141_559_55

10. Acetolactate synthase
   2-(alpha-Hydroxyethyl)thiamine diphosphate + Pyruvate → (S)-2-Acetolactate + H+ + Thiamine diphosphate  (cytosol)
   Genes: k141_559_55

11. L-alanine dehydrogenase
   2 H+ + NADH + Ammonia + Pyruvate → L-Alanine + H2O + NAD+  (cytosol)
   Genes: k141_1848_31

12. L-aspartate oxidase (deaminating; oxaloacetate)
   L-Aspartate + H2O + O2 → Hydrogen peroxide + H+ + Ammonia + Oxaloacetate  (cytosol)
   Genes: k141_2132_15

13. CTP synthase (NH3)
   ATP + Ammonia + UTP → ADP + CTP + H+ + Phosphate  (cytosol)
   Genes: k141_828_46

14. Diaminohydroxyphosphoribosylaminopyrimidine deaminase
   2 5 Diamino 6 hydroxy 4 5 phosphoribosylamino pyrimidine + H2O → 5-Amino-6-(5'-phosphoribosylamino)uracil + Ammonia  (cytosol)
   Genes: k141_143_81

15. FGFT
   N2-Formyl-N1-(5-phospho-D-ribosyl)glycinamide + 2 H+ + 5,6,7,8-Tetrahydrofolate → N1-(5-Phospho-D-ribosyl)glycinamide + H2O + 5,10-Methenyltetrahydrofolate  (cytosol)
   Genes: k141_1259_76

16. Flavodoxin reductase (NADPH), EC 1.19.1.1
   Flavodoxin (oxidized) - obsolete + H+ + NADPH → Flavodoxin (reduced) - obsolete + NADP+  (cytosol)
   Genes: k141_632_2
   KEGG R11485; MetaNetX MNXR99598

17. Aldose 1 epimerase
   D-Galactose ⇌ Alpha D galactose  (cytosol)
   Genes: k141_1192_72

18. Galactokinase
   Alpha D galactose + ATP → ADP + Alpha-D-Galactose 1-phosphate + H+  (cytosol)
   Genes: k141_1192_70

19. Glutamine synthetase
   ATP + L-Glutamate + Ammonia → ADP + L-Glutamine + Phosphate  (cytosol)
   Genes: k141_1849_55 or k141_828_98

20. Glutamyl tRNA synthetase
   ATP + L-Glutamate + TRNA (Glu) → AMP + L-Glutamyl-tRNA(Glu) + Diphosphate  (cytosol)
   Genes: k141_594_30

21. Glutaredoxin reductase, EC 1.8.4.2
   Glutaredoxin (oxidized) + 2 Reduced glutathione → Glutaredoxin (reduced) + Oxidized glutathione  (cytosol)
   MetaNetX MNXR100431

22. Histidinol dehydrogenase
   L-Histidinol + NAD+ → 2 H+ + L-Histidinal + NADH  (cytosol)
   Genes: k141_1192_122

23. Histidinal dehydrogenase
   H2O + L-Histidinal + NAD+ → H+ + L-Histidine + NADH  (cytosol)
   Genes: k141_1192_122

24. Hydroxymethylbilane synthase
   H2O + 4 Porphobilinogen → 4 H+ + Hydroxymethylbilane + 4 Ammonia  (cytosol)

25. 2C-methyl-D-erythritol 2,4 cyclodiphosphate dehydratase (FRDX)
   2-C-methyl-D-erythritol 2,4-cyclodiphosphate + 2 Reduced ferredoxin + H+ → 2 Oxidized ferredoxin + 1-hydroxy-2-methyl-2-(E)-butenyl 4-diphosphate + H2O  (cytosol)
   Genes: k141_721_31

26. NADH peroxidase, EC 1.11.1.1
   Hydrogen peroxide + H+ + NADH → 2 H2O + NAD+  (cytosol)
   Genes: k141_411_30 or (k141_1828_8 and k141_1828_9)
   Rhea 18509, 18510; KEGG R00090; MetaNetX MNXR101879

27. NADH oxidase, EC 1.6.3.1, 1.6.3.3
   H+ + NADH + O2 → Hydrogen peroxide + NAD+  (cytosol)
   Genes: k141_411_30
   Rhea 11264, 11265; KEGG R07171; MetaNetX MNXR102010

28. Naphthoate synthase a
   H+ + O-Succinylbenzoyl-CoA → 1,4-Dihydroxy-2-naphthoyl-CoA + H2O  (cytosol)
   Genes: k141_411_36

29. Naphthoate synthase b
   1,4-Dihydroxy-2-naphthoyl-CoA + H2O → CoA + 1,4-Dihydroxy-2-naphthoate + H+  (cytosol)

30. Pyrodoxine-5-phosphate synthase a
   NAD+ + O-Phospho-4-hydroxy-L-threonine → 2-Amino-3-oxo-4-phosphonooxybutyrate + H+ + NADH  (cytosol)
   Genes: k141_559_10

31. Pyrodoxine-5-phosphate synthase b
   2-Amino-3-oxo-4-phosphonooxybutyrate + H+ → 3-Amino-2-oxopropyl phosphate + CO2  (cytosol)

32. Pyrodoxine-5-phosphate synthase c
   3-Amino-2-oxopropyl phosphate + 1-deoxy-D-xylulose 5-phosphate ⇌ 2 H2O + H+ + Pyridoxine 5'-phosphate + Phosphate  (cytosol)
   Genes: k141_866_20

33. Prenyl transferase
   Farnesyl diphosphate + 4 Isopentenyl diphosphate → All-trans-Heptaprenyl diphosphate + 4 Diphosphate  (cytosol)
   Genes: k141_2132_108

34. L-threonine deaminase
   L-Threonine → 2-Oxobutanoate + H+ + Ammonia  (cytosol)
   Genes: k141_14_52

35. Tryptophan synthase
   C'-(3-Indolyl)-glycerol 3-phosphate → Glyceraldehyde 3-phosphate + Indole  (cytosol)
   Genes: k141_531_10 and k141_531_4

36. Tryptophan synthase
   Indole + L-Serine ⇌ H2O + L-Tryptophan  (cytosol)
   Genes: k141_531_10 and k141_531_4

37. Aromatic amino acid aminotransferase phenylalanine
   Indolepyruvate + L-Phenylalanine ⇌ Phenylpyruvate + L-Tryptophan  (cytosol)
   Genes: k141_641_19

38. Aromatic amino acid aminotransferase phenylalanine
   4-Methyl-2-oxopentanoate + L-Phenylalanine ⇌ L-Leucine + Phenylpyruvate  (cytosol)
   Genes: k141_641_19

39. Aromatic amino acid aminotransferase tryptophan
   4-Methyl-2-oxopentanoate + L-Tryptophan ⇌ Indolepyruvate + L-Leucine  (cytosol)
   Genes: k141_641_19

40. Aromatic amino acid aminotransferase tryptophan
   (S)-3-Methyl-2-oxopentanoate + L-Tryptophan ⇌ L-Isoleucine + Indolepyruvate  (cytosol)
   Genes: k141_641_19

41. Aromatic amino acid aminotransferase phenylalanine
   (S)-3-Methyl-2-oxopentanoate + L-Phenylalanine ⇌ L-Isoleucine + Phenylpyruvate  (cytosol)
   Genes: k141_641_19

42. Aromatic amino acid aminotransferase tyrosine
   (S)-3-Methyl-2-oxopentanoate + L-Tyrosine ⇌ 3-(4-Hydroxyphenyl)pyruvate + L-Isoleucine  (cytosol)
   Genes: k141_641_19

43. Aromatic amino acid aminotransferase tyrosine
   4-Methyl-2-oxopentanoate + L-Tyrosine ⇌ 3-(4-Hydroxyphenyl)pyruvate + L-Leucine  (cytosol)
   Genes: k141_641_19

44. Aromatic amino acid aminotransferase tyrosine
   Phenylpyruvate + L-Tyrosine ⇌ 3-(4-Hydroxyphenyl)pyruvate + L-Phenylalanine  (cytosol)
   Genes: k141_641_19

45. Aromatic amino acid aminotransferase tyrosine
   Indolepyruvate + L-Tyrosine ⇌ 3-(4-Hydroxyphenyl)pyruvate + L-Tryptophan  (cytosol)
   Genes: k141_641_19

46. Glycine oxidoreductase (NADH)
   Glyoxylate + 2 H+ + NADH + Ammonia → Glycine + H2O + NAD+  (cytosol)
   Genes: k141_1848_31

47. Glycine oxidase
   Glycine + H2O + O2 → Glyoxylate + Hydrogen peroxide + H+ + Ammonia  (cytosol)
   Genes: k141_828_104